Pathway: Sulfur cycle - Rhodocytophaga rosea
KEGG pathway rhoz01320
Organism: Rhodocytophaga rosea (Prokaryotes > Bacteria > Bacteroidota > Rhodocytophaga)
Derived from the reference map by orthology, which does not show that the pathway is active here.
Class: Pathway map

[Assimilatory sulfate reduction, sulfate => H2S (module M00176, complete in this genome)]
Step 1: Sulfate => Adenylyl sulfate. ATP + Sulfate <=> Diphosphate + Adenylyl sulfate (R00529, EC 2.7.7.4). Catalysed by sulfate adenylyltransferase subunit 1: cysN (GXP67_29445); sulfate adenylyltransferase subunit 2: cysD (GXP67_18225).
Step 2: Adenylyl sulfate => 3'-Phosphoadenylyl sulfate. ATP + Adenylyl sulfate <=> ADP + 3'-Phosphoadenylyl sulfate (R00509, EC 2.7.1.25). Catalysed by adenylylsulfate kinase: cysC (GXP67_29010).
Step 3: 3'-Phosphoadenylyl sulfate => Sulfite. Thioredoxin + 3'-Phosphoadenylyl sulfate <=> Thioredoxin disulfide + Sulfite + Adenosine 3',5'-bisphosphate (R02021, EC 1.8.4.8). Catalysed by phosphoadenosine phosphosulfate reductase: GXP67_13405, GXP67_16230.
Step 4: Sulfite => Hydrogen sulfide. Hydrogen sulfide + 3 NADP+ + 3 H2O <=> Sulfite + 3 NADPH + 3 H+ (R00858, EC 1.8.1.2). Catalysed by sulfite reductase (NADPH) flavoprotein alpha-component: GXP67_30255; sulfite reductase (NADPH) hemoprotein beta-component: cysI (GXP67_30260). Alternatively: Hydrogen sulfide + 6 Oxidized ferredoxin + 3 H2O <=> Sulfite + 6 Reduced ferredoxin + 6 H+ (R00859, EC 1.8.7.1). Catalysed by sulfite reductase (ferredoxin): GXP67_16240.

[Further reactions]
  Hydrogen sulfide => L-Cysteine. O-Acetyl-L-serine + Hydrogen sulfide <=> L-Cysteine + Acetate (R00897, EC 2.5.1.47). Catalysed by cysteine synthase: cysK (GXP67_04605).

[Modules complete in this genome]
  Cysteine biosynthesis, serine => cysteine (M00021)
  Assimilatory sulfate reduction, sulfate => H2S (M00176)
